sulfolipid synthesis, prokaryotic pathway in an organism or community that the file does not name
Subsystem of Model Exported from COBRA Toolbox (emilpaulitz/PCM), a genome-scale metabolic model of an organism or community that the file does not name. It holds 4 reactions and 4 genes.

reaction | equation | compartment | EC | gene rule | PMID
SQD2: sulfoquinovosyl transferase | UDP-6-sulfoquinovose [chloroplast] + [GL0201] DG(18:1(9Z)/16:0), prokaryotic [chloroplastMembrane] + 6.09684 prot_G01396 [chloroplast] → Uridine diphosphate [chloroplast] + H+, proton [chloroplast] + [GL0501] SQDG(18:1(9Z)/16:0), prokaryotic [chloroplastMembrane] | several | 2.4.1.- | ATBay_0_5G10220 | -
FAD6_h15: omega-6 fatty acid desaturase, chloroplastic | O2, oxygen [chloroplast] + 2 H+, proton [chloroplast] + 2 Reduced ferredoxin [chloroplast] + [GL0501] SQDG(18:1(9Z)/16:0), prokaryotic [chloroplastMembrane] + 91.6688 prot_G01078 [chloroplast] → 2 H2O, water [chloroplast] + 2 Oxidized ferredoxin [chloroplast] + [GL0501] SQDG(18:2(9Z,12Z)/16:0), prokaryotic [chloroplastMembrane] | several | 1.14.19.23 | ATBay_0_4G37960 | -
FAD7_8_h18_EXP_1: sn-2 acyl-lipid omega-3 desaturase, chloroplastic | O2, oxygen [chloroplast] + 2 H+, proton [chloroplast] + 2 Reduced ferredoxin [chloroplast] + [GL0501] SQDG(18:2(9Z,12Z)/16:0), prokaryotic [chloroplastMembrane] + 70.4346 prot_G00828 [chloroplast] → 2 H2O, water [chloroplast] + 2 Oxidized ferredoxin [chloroplast] + [GL0501] SQDG(18:3(9Z,12Z,15Z)/16:0), prokaryotic [chloroplastMembrane] | several | 1.14.19.35 | ATBay_0_3G20060 | -
FAD7_8_h18_EXP_2: sn-2 acyl-lipid omega-3 desaturase, chloroplastic | O2, oxygen [chloroplast] + 2 H+, proton [chloroplast] + 2 Reduced ferredoxin [chloroplast] + [GL0501] SQDG(18:2(9Z,12Z)/16:0), prokaryotic [chloroplastMembrane] + 69.0637 prot_G01559 [chloroplast] → 2 H2O, water [chloroplast] + 2 Oxidized ferredoxin [chloroplast] + [GL0501] SQDG(18:3(9Z,12Z,15Z)/16:0), prokaryotic [chloroplastMembrane] | several | 1.14.19.35 | ATBay_0_5G14370 | -

Genes: ATBay_0_4G37960, ATBay_0_3G20060, ATBay_0_5G14370, ATBay_0_5G10220